Gut microbiome atlas model msp_0479: Pentose phosphate pathway
Organism: [Eubacterium] sp. Marseille-P5640 (metagenomic species pangenome msp_0479)
17 reactions.
The model file names no subsystems; reactions are grouped by the subsystem or pathway that their identifiers have in BiGG, VMH, KEGG or MetaCyc, so a group may be only a fragment of its pathway.

1. D-Ribose 1,5-phosphomutase (rxn00778), EC 5.4.2.2, 5.4.2.7
   Ribose 1-phosphate <=> ribose-5-phosphate  (cytosol)

2. ATP:D-ribose-5-phosphate pyrophosphotransferase (rxn00770), EC 2.7.6.1
   ATP + ribose-5-phosphate => AMP + PRPP  (cytosol)

3. D-Ribose-5-phosphate ketol-isomerase (rxn00777), EC 5.3.1.6
   ribose-5-phosphate <=> D-Ribulose5-phosphate  (cytosol)

4. 6-Phospho-D-gluconate:NADP+ 2-oxidoreductase (decarboxylating) (rxn01115), EC 1.1.1.44
   NADP + 6-Phospho-D-gluconate <=> NADPH + CO2 + D-Ribulose5-phosphate  (cytosol)

5. D-Ribulose-5-phosphate 3-epimerase (rxn01116), EC 5.1.3.1
   D-Ribulose5-phosphate <=> D-Xylulose5-phosphate  (cytosol)

6. D-arabino-3-Hexulose 6-phosphate formaldehyde-lyase (rxn03643), EC 4.1.2.-
   Formaldehyde + D-Ribulose5-phosphate => D-arabino-6-Phospho-hex-3-ulose  (cytosol)

7. beta-D-Glucose:NAD+ 1-oxoreductase (rxn01108), EC 1.1.1.47
   NAD + beta-D-Glucose <=> NADH + H+ + Gluconolactone  (cytosol)

8. beta-D-Glucose:NADP+ 1-oxoreductase (rxn01109), EC 1.1.1.47
   NADP + beta-D-Glucose <=> NADPH + H+ + Gluconolactone  (cytosol)

9. ATP:2-dehydro-3-deoxy-D-gluconate 6-phosphotransferase (rxn01123), EC 2.7.1.45
   ATP + 2-keto-3-deoxygluconate => ADP + 2-Keto-3-deoxy-6-phosphogluconate  (cytosol)

10. 2-dehydro-3-deoxy-D-gluconate-6-phosphate (rxn03884), EC 4.1.2.14
   2-Keto-3-deoxy-6-phosphogluconate <=> Pyruvate + Glyceraldehyde3-phosphate  (cytosol)

11. 2-Deoxy-D-ribose-5-phosphate acetaldehyde-lyase (rxn00784), EC 4.1.2.4
   deoxyribose-5-phosphate <=> Acetaldehyde + Glyceraldehyde3-phosphate  (cytosol)

12. Sedoheptulose-7-phosphate:D-glyceraldehyde-3-phosphate (rxn01200), EC 2.2.1.1
   Glyceraldehyde3-phosphate + Sedoheptulose7-phosphate => ribose-5-phosphate + D-Xylulose5-phosphate  (cytosol)

13. Sedoheptulose-7-phosphate:D-glyceraldehyde-3-phosphate (rxn01333), EC 2.2.1.2
   Glyceraldehyde3-phosphate + Sedoheptulose7-phosphate <=> D-fructose-6-phosphate + D-Erythrose4-phosphate  (cytosol)

14. beta-D-Glucose-6-phosphate:NADP+ 1-oxoreductase (rxn01975), EC 1.1.1.49
   NADP + beta-D-Glucose 6-phosphate <=> NADPH + H+ + 6-phospho-D-glucono-1-5-lactone  (cytosol)

15. 6-Phospho-D-glucono-1,5-lactone lactonohydrolase (rxn01476), EC 3.1.1.31
   H2O + 6-phospho-D-glucono-1-5-lactone => H+ + 6-Phospho-D-gluconate  (cytosol)

16. 2-Deoxy-D-ribose 1-phosphate 1,5-phosphomutase (rxn01986), EC 5.4.2.7
   deoxyribose-1-phosphate <=> deoxyribose-5-phosphate  (cytosol)

17. glycerate kinase (rxn08647), EC 2.7.1.31
   ATP + Glycerate => ADP + 2-Phospho-D-glycerate  (cytosol)